AGORA2 Clostridium sp BNL1100: Galactose metabolism
Organism: Clostridium sp BNL1100
5 reactions and 12 genes.

reaction | equation | compartment | EC | gene rule | PMID
GALU: UTP-Glucose-1-Phosphate Uridylyltransferase | D-Glucose 1-phosphate + proton + UTP <-> Diphosphate + UDPglucose | cytosol | 2.7.7.9 | CLO1100_RS19375 | -
UDPG4E: UDPglucose 4-Epimerase | UDPglucose <-> UDP-D-galactose(2-) | cytosol | 5.1.3.2 | CLO1100_RS05290 or CLO1100_RS10370 or CLO1100_RS01935 | -
GALT: Galactose-1-Phosphate Uridylyltransferase | D-galactopyranose 1-phosphate + proton + UTP <-> Diphosphate + UDP-D-galactose(2-) | cytosol | 2.7.7.10, 2.7.7.64 | CLO1100_RS13110 or CLO1100_RS05280 | -
LACZ: b-galactosidase | Water + Lactose -> D-Galactose + D-glucose | cytosol | 3.2.1.23 | CLO1100_RS03725 or CLO1100_RS04465 or CLO1100_RS00770 or CLO1100_RS04475 | -
GALK: Galactokinase | ATP + D-Galactose -> ADP + D-galactopyranose 1-phosphate + proton | cytosol | 2.7.1.6 | CLO1100_RS05285 or CLO1100_RS13105 | -